One subsystem of Generated by homology with MetaCyc database (JunGeng/Microbiota-D3), a genome-scale metabolic model of Veillonella parvula DSM 2008: 3 reactions and 3 genes.

reaction | equation | compartment | EC | gene rule | PMID
(R)3-hydroxydecenoyl-[acp]-[acyl-carrier protein]hydro-lyase (trans-Delta2-decenoyl-[acyl-carrier-protein]-forming);(R)-3-hydroxydecanoyl-[acp] dehydratase;(3R)-3-hydroxydecanoyl-[acyl-carrier protein] dehydratase;3-hydroxydecanoyl-[acp] dehydrase;(3R)-3-hydroxydecanoyl-[acp] dehydratase;3-hydroxydecanoyl-[acyl-carrier-protein] dehydratase | (R)-3-Hydroxydecanoyl-[acyl-carrier protein] => O-(S-2E-decenoylpantetheine-4'-phosphoryl)-L-serine residue + H2O | system | 2.3.1.86, 2.3.1.85, 4.2.1.59 | fabZ | -
crotonyl-[acyl-carrier-protein] reductase (NADH);crotonyl-[acp] reductase | Crotonyl-ACPs + NADH + H+ => Butyryl-ACP + NAD+ | system | 1.3.1.9 | CKV63_RS03510 | -
acetoacetyl-[acp] reductase;acetoacyl-[acp] reductase;acetoacetyl-[acyl-carrier-protein]:NADPH+ oxidoreductase;acetoacetyl-[acyl-carrier protein] reductase;3-oxoacyl-[acyl-carrier-protein] reductase | Acetoacetyl-ACP + NADPH + H+ => Beta-3-hydroxybutyryl-ACPs + NADP+ | system | 2.3.1.86, 2.3.1.85, 1.1.1.100 | fabG | -

Subsystem: palmitate biosynthesis II (bacteria and plants)